AGORA2 Helicobacter pylori CPY6271, a genome-scale metabolic model of Helicobacter pylori CPY6271: subsystems with one or two reactions
Reactions are grouped by the subsystem they have in other AGORA2 strains.

- 2-Dehydro-3-deoxy-L-pentonate -> 2,5-Dioxopentanoate + H2O in the cytoplasm. 2-Dehydro-3-deoxy-L-arabinonate hydro-lyase (EC 4.2.1.43), encoded by WP_000659874.1 or AYS67_RS05625.
- L-gulono-1,4-lactone + H2O <-> L-gulonate + H+ in the cytoplasm. L-Gulono-1,4-lactone lactonohydrolase, encoded by WP_000173996.1.
Subsystem: Ascorbate and aldarate metabolism

- 2-Hydroxymuconate <-> 4-Oxalocrotonate in the cytoplasm. 4-oxalocrotonate tautomerase (EC 5.3.2.6), encoded by AYS67_RS04515.
Subsystem: Benzoate degradation

- 2-Oxoglutarate + H+ + NADH <-> 2-hydroxyglutarate + NAD+ in the cytoplasm. 2-hydroxyglutarate dehydrogenase (EC 1.1.99.2), encoded by WP_000285143.1 or AYS67_RS03850.
Subsystem: Butanoate metabolism

- ATP + Dimethylallyl diphosphate + H+ <-> Isopentenyladenosine-5-triphosphate + Diphosphate in the cytoplasm. 2-Isopentenyl-diphosphate:ATP delta2-isopentenyltransferase, encoded by WP_000601383.1 or AYS67_RS05065.
- ADP + Dimethylallyl diphosphate + H+ <-> Isopnetenyladenosine-5-diphosphate + Diphosphate in the cytoplasm. 2-Isopentenyl-diphosphate:ADP delta2-isopentenyltransferase, encoded by AYS67_RS05065 or WP_000601383.1.
Subsystem: Zeatin biosynthesis

- 3-hydroxypropanoyl-CoA(4-) <-> H2O + acryloyl-CoA(4-) in the cytoplasm. 3-Hydroxypropionyl-CoA hydro-lyase, encoded by AYS67_RS03985 or WP_001124070.1.
Subsystem: Carbon fixation pathways in prokaryotes

- 4-hydroxybenzoate + H+ <-> CO2 + Phenol in the cytoplasm. 4 hydroxybenzoate carboxy lyase phenol forming, encoded by WP_000561103.1.
- Benzamide + H2O -> benzoate + Ammonium in the cytoplasm. Acylamide aminohydrolase (EC 3.5.1.4), encoded by AYS67_RS02820.
Subsystem: Aminobenzoate degradation

- Apigenin 7-O-beta-D-glucoside + UDP-apiose <-> Apigenin 7-O-[beta-D-apiosyl-(1->2)-beta-D-glucoside] + H+ + UDP in the cytoplasm. UDP-apiose:apigenin 7-O-beta-D-glucoside 2-O-beta-D-apiofuranosyltransferase, encoded by AYS67_RS02885.
Subsystem: Plant polysaccharide degradation

- Acetyl-CoA + cortisol <-> CoA + Hydrocortisone acetate in the cytoplasm. Acetyl-CoA:cortisol O-acetyltransferase, encoded by WP_000886318.1.
Subsystem: Steroid metabolism

- Adenine + 5-Phospho-alpha-D-ribose 1-diphosphate -> AMP + Diphosphate in the cytoplasm. Adenine Phosphoribosyltransferase (EC 2.4.2.7, 2.4.2.8), encoded by AYS67_RS00480 or WP_001006106.1.
- Guanine + 5-Phospho-alpha-D-ribose 1-diphosphate -> GMP + Diphosphate in the cytoplasm. Guanine Phosphoribosyltransferase (EC 2.4.2.22, 2.4.2.7, 2.4.2.8), encoded by AYS67_RS01240.
Subsystem: Nucleotide salvage pathway

- Biuret + H2O <-> Allophanate + Ammonium in the cytoplasm. biuret amidohydrolase, encoded by WP_001185834.1 or AYS67_RS01525.
- Biuret + H2O + H+ <-> CO2 + Ammonium + Urea in the cytoplasm. Biuret amidohydrolase, encoded by WP_001185834.1 or AYS67_RS01525.
Subsystem: Atrazine degradation

- Benzamide [extracellular] <-> Benzamide [periplasm]. Benzamide diffusion extracellular to periplasm, no gene assigned.
Subsystem: Transport, extracellular

- (3S)-Citryl-CoA <-> Acetyl-CoA + H+ + Oxaloacetate in the cytoplasm. (3S)-citryl-CoA oxaloacetate-lyase (acetyl-CoA-forming), encoded by WP_000208812.1 or AYS67_RS02825.
Subsystem: C5-branched dibasic acid metabolism

- 2 Ferrocytochrome C + Hydrogen peroxide + 2 H+ -> 2 Ferricytochrome c + 2 H2O in the cytoplasm. Cytochrome c peroxidase (EC 1.11.1.5), encoded by WP_000881225.1.
- H2O + Diphosphate -> H+ + 2 phosphate in the cytoplasm. Inorganic Diphosphatase (EC 3.6.1.1), encoded by AYS67_RS00725 or WP_001047013.1.
Subsystem: Oxidative phosphorylation

- (R)-5-Diphosphomevalonate + ATP -> ADP + CO2 + Isopentenyl diphosphate + phosphate in the cytoplasm. Diphosphomevalonate Decarboxylase, Cytosol, encoded by WP_001871087.1.
- Farnesyl diphosphate <-> alpha-Farnesene + Diphosphate in the cytoplasm. (2E,6E)-farnesyl-diphosphate diphosphate-lyase(alpha-farnesene-forming), encoded by WP_001094062.1 or AYS67_RS00930.
Subsystem: Squalene and cholesterol synthesis

- L-Glutamyl-tRNA(Glu) + H+ + NADPH -> L-Glutamate 1-semialdehyde + NADP+ + tRNA (Glu) in the cytoplasm. glutamyl-tRNA reductase (EC 1.2.1.70), encoded by WP_000418384.1 or AYS67_RS03095.
- ATP + L-glutamate + tRNA (Glu) -> AMP + L-Glutamyl-tRNA(Glu) + Diphosphate in the cytoplasm. Glutamyl-tRNA synthetase (EC 6.1.1.17), encoded by AYS67_RS02020.
Subsystem: tRNA Charging

- glycolate + O2 -> glyoxylate + Hydrogen peroxide in the cytoplasm. Glycolate oxidase (EC 1.1.3.15), encoded by AYS67_RS00155.
- O2 + (S)-2-Hydroxy acid <-> 2-Oxocarboxylate + Hydrogen peroxide in the cytoplasm. (S)-2-Hydroxy-acid:oxygen 2-oxidoreductase, encoded by AYS67_RS00155.
Subsystem: Glyoxylate and dicarboxylate metabolism

- H2O + NAD+ + trans-Citral <-> Geranic acid + 2 H+ + NADH in the cytoplasm. geranial:NAD+ oxidoreductase, encoded by WP_000860924.1 or AYS67_RS04830.
Subsystem: Geraniol degradation

- H2O + sphingomyelin betaine -> choline phosphate(1-) + N-acylsphingosine + H+ in the cytoplasm. Sphingomyelin Phosphodiesterase (EC 3.1.4.12), encoded by AYS67_RS03890 or WP_000737588.1.
Subsystem: Sphingolipid metabolism

- H2O + selenomethionine <-> 2-Oxobutanoate + Methaneselenol + Ammonium in the cytoplasm. Cystathionine Gamma-Lyase (EC 4.4.1.1), encoded by 992020.3.823.peg.
- Selenohomocysteine + L-serine -> H2O + Selenocystathionine in the cytoplasm. Selanocystathionine Beta-Synthase (EC 4.2.1.22), encoded by AYS67_RS03905.
Subsystem: Selenoamino acid metabolism

- H2O + Indole-3-acetamide -> indole-3-acetate + Ammonium in the cytoplasm. iad[c] amidohydrolase (EC 3.5.1.4), encoded by AYS67_RS02820.
- 4-Imidazolone-5-propanoate + H2O -> N-Formimidoyl-L-glutamate + H+ in the cytoplasm. Imidazolonepropionase (EC 3.5.2.7), encoded by AYS67_RS06460 or WP_000604382.1.
Subsystem: Histidine metabolism

- L-cysteate(1-) + H+ -> CO2 + Taurine in the cytoplasm. 3-Sulfoalanine Carboxy-Lyase (EC 4.1.1.15, 4.1.1.29), encoded by AYS67_RS04340 or speA.
- L-arginine + Taurine <-> Ornithine + Taurocyamine in the cytoplasm. L-arginine:taurine amidinotransferase, encoded by AYS67_RS06220 or WP_001155138.1.
Subsystem: Taurine and hypotaurine metabolism

- Protein serine <-> [Protein]-D-serine in the cytoplasm. [Protein]-L-serine epimerase, encoded by AYS67_RS00370 or WP_000690340.1.
Subsystem: Histone phosphorylation

- cis-2-Methyl-5-isopropylhexa-2,5-dienal + H2O + NAD+ <-> cis-2-Methyl-5-isopropylhexa-2,5-dienoic acid + 2 H+ + NADH in the cytoplasm. cis-2-Methyl-5-isopropylhexa-2,5-dienal dehydrogenase, encoded by WP_000860924.1 or AYS67_RS04830.
- H2O + NAD+ + trans-2-Methyl-5-isopropylhexa-2,5-dienal <-> 2 H+ + NADH + trans-2-Methyl-5-isopropylhexa-2,5-dienoic acid in the cytoplasm. trans-2-Methyl-5-isopropylhexa-2,5-dienal dehydrogenase, encoded by AYS67_RS04830 or WP_000860924.1.
Subsystem: Limonene and pinene degradation

- 2-Methylnaphthalene + Fumarate -> Naphthyl-2-methyl-succinic acid in the cytoplasm. Spore photoproduct lyase (EC 4.1.99.-), encoded by WP_000601462.1.
Subsystem: Naphthalene degradation

- (Z)-Phenylacetaldehyde oxime <-> Benzyl cyanide + H2O in the cytoplasm. (Z)-phenylacetaldehyde-oxime hydro-lyase, encoded by AYS67_RS04600 or WP_000917940.1.
Subsystem: Cyanoamino acid metabolism

- 2 Sucrose <-> 1F-beta-D-Fructosylsucrose + D-glucose in the cytoplasm. Sucrose:sucrose 1F-beta-D-fructosyltransferase, encoded by WP_000559484.1.
Subsystem: Starch and sucrose metabolism

- S-Adenosyl-L-methionine + Phospholipid olefinic fatty acid <-> S-Adenosyl-L-homocysteine + H+ + Phospholipid methylene fatty acid in the cytoplasm. S-Adenosyl-L-methionine:unsaturated-phospholipid methyltransferase, encoded by AYS67_RS06160.
Subsystem: Isoquinoline alkaloid biosynthesis

- H2O + Peptide-L-methionine + Oxidized thioredoxin <-> Peptide-L-methionine (R)-S-oxide + Reduced thioredoxin in the cytoplasm. Peptide-methionine thioredoxin-disulfide S-oxidoreductase, encoded by WP_000866548.1 or AYS67_RS03170.
Subsystem: Others

- N-[(R)-pantothenoyl]-L-cysteinate + ATP <-> N-((R)-4-Phosphopantothenoyl)-L-cysteine + ADP + H+ in the cytoplasm. ATP:Pantothenate 4-Phosphotransferase (EC 2.7.1.33), encoded by WP_000015910.1.
Subsystem: CoA catabolism

- NAD+ + 5beta-cholestane-3alpha,7alpha,26-triol <-> H+ + NADH + 3alpha,7alpha-dihydroxy-5beta-cholestan-26-al in the cytoplasm. Alcohol Dehydrogenase Bile Acid Biosynthesis, encoded by AYS67_RS03965.
Subsystem: Bile acid synthesis